One subsystem of Gut microbiome atlas model msp_0373, a genome-scale metabolic model of [Clostridium] sp. 2789STDY5608884 (metagenomic species pangenome msp_0373): 11 reactions.
The model file names no subsystems; reactions are grouped by the subsystem or pathway that their identifiers have in BiGG, VMH, KEGG or MetaCyc, so a group may be only a fragment of its pathway.

reaction | equation | compartment | EC | gene rule | PMID
Butanoyl-CoA:orthophosphate butanoyltransferase | Phosphate + H+ + Butyryl-CoA <-> CoA + Butanoylphosphate | cytosol | 2.3.1.19 | - | -
ATP:butyrate 1-phosphotransferase | ADP + Butanoylphosphate -> ATP + H+ + Butyrate | cytosol | 2.7.2.7 | - | -
4-Hydroxybutanoate:NAD+ oxidoreductase | NADH + H+ + 4-Oxobutanoate -> NAD + 4-Hydroxybutanoate | cytosol | 1.1.1.61 | - | -
acetyl-CoA: 4-hydroxybutanoate CoA transferase | Acetyl-CoA + 4-Hydroxybutanoate <-> Acetate + 4-Hydroxybutyryl-CoA | cytosol | 2.8.3.- | - | -
4-hydroxybutyryl-CoA dehydratase | 4-Hydroxybutyryl-CoA <-> H2O + 3-Butenoyl-CoA | cytosol | 4.2.1.120 | - | -
Vinylacetyl-CoA delta3-delta2-isomerase | 3-Butenoyl-CoA <-> Crotonyl-CoA | cytosol | 5.3.3.3 | - | -
(R,R)-Butane-2,3-diol:NAD+ oxidoreductase | NAD + BDOH <-> NADH + H+ + ACTN | cytosol | 1.1.1.4 | - | -
(S,S)-Butane-2,3-diol:NAD+ oxidoreductase | NADH + H+ + ACTN -> NAD + (S,S)-2,3-Butanediol | cytosol | 1.1.1.76 | - | -
rxn02527 | NADH + H+ + Butanal -> NAD + n-Butanol | cytosol | 1.1.1.- | - | -
rxn02528 | NADPH + H+ + Butanal <-> NADP + n-Butanol | cytosol | 1.1.1.- | - | -
3-Butyn-1-al:NAD+ oxidoreductase | H2O + NAD + 3-Butyn-1-al -> NADH + 2 H+ + 3-Butynoate | cytosol | 1.2.1.3 | - | -

Subsystem: Butanoate metabolism